One subsystem of Generated by homology with MetaCyc database (JunGeng/Microbiota-D3), a genome-scale metabolic model of Eggerthella lenta DSM 2243: 4 reactions and 8 genes.

- butan-1-ol + NAD+ <=> butan-1-al + NADH + H+ in the system. butanol dehydrogenase;butyraldehyde reductase, encoded by WP_015761453.1. Rhea 33199; KEGG R03544.
- butan-1-ol + NADP+ <=> butan-1-al + NADPH + H+ in the system. butanal reductase;butanal reducatase;butanol dehydrogenase (EC 1.1.1.2), encoded by WP_009306373.1. KEGG R03545.
- CoA + 2 Oxidized-ferredoxins + pyruvate <=> acetyl-CoA + CO2 + H+ + 2 Reduced-ferredoxins in the system. pyruvate synthase;pyruvate:ferredoxin oxidoreductase;pyruvate ferredoxin oxidoreductase;pyruvate-ferredoxin oxidoreductase (EC 1.2.7.1), encoded by WP_009306025.1 or WP_009306026.1 or WP_015759967.1 or WP_015760978.1. Rhea 12768; KEGG R01196.
- (S)-3-hydroxybutanoyl-CoA <=> crotonyl-CoA + H2O in the system. crotonyl-CoA hydratase;(S)-3-hydroxybutanoyl-CoA hydratase;crotonase;(S)-3-hydroxybutanoyl-CoA hydro-lyase (crotonoyl-CoA-forming);3-hydroxybutyryl-CoA dehydratase (EC 4.2.1.150), encoded by LUA64_RS08550 or LUA64_RS15040. Rhea 26561; KEGG R03026.

Subsystem: pyruvate fermentation to butanol I